1196191.3 (emmamglass/PATHGENN): genome-scale metabolic model of Listeria monocytogenes serotype 1/2a str. 10-1321
File 1196191.3.sbml in the GitHub repository emmamglass/PATHGENN.

The model has 1136 reactions, 1201 metabolites and 1099 genes. Metabolites by compartment: cytosol 1163, extracellular 38.
The model file names no subsystems; reactions are grouped by the subsystem or pathway that their identifiers have in BiGG, VMH, KEGG or MetaCyc, so a group may be only a fragment of its pathway.

Subsystems (reactions, genes):
- Reactions with no subsystem: 95, 149
- Purine metabolism: 74, 89
- Pyrimidine metabolism: 64, 55
- Porphyrin and chlorophyll metabolism: 48, 52
- Exchange and demand reactions: 43, 0
- Fatty acid biosynthesis: 39, 18
- Transport: 35, 0
- Glycolysis / Gluconeogenesis: 31, 68
- Arginine and proline metabolism: 28, 39
- Cysteine and methionine metabolism: 27, 34
- Glycine, serine and threonine metabolism: 23, 33
- Ubiquinone and other terpenoid-quinone biosynthesis: 21, 22
- Metabolism of xenobiotics by cytochrome P450: 21, 4
- Alanine, aspartate and glutamate metabolism: 20, 29
- Phenylalanine, tyrosine and tryptophan biosynthesis: 19, 29
- Pentose phosphate pathway: 19, 48
- Fructose and mannose metabolism: 17, 66
- Nicotinate and nicotinamide metabolism: 17, 23
- Valine, leucine and isoleucine biosynthesis: 17, 11
- Glycerophospholipid metabolism: 16, 20
- Starch and sucrose metabolism: 16, 32
- One carbon pool by folate: 15, 14
- Terpenoid backbone biosynthesis: 15, 20
- Valine, leucine and isoleucine degradation: 14, 11
- Folate biosynthesis: 14, 11
- Pyruvate metabolism: 13, 26
- Pantothenate and CoA biosynthesis: 13, 13
- Amino sugar and nucleotide sugar metabolism: 13, 20
- Lysine biosynthesis: 12, 19
- Propanoate metabolism: 12, 26
- Vitamin B6 metabolism: 12, 10
- Phenylalanine metabolism: 11, 20
- Inositol phosphate metabolism: 11, 15
- Histidine metabolism: 11, 13
- Thiamine metabolism: 10, 12
- Galactose metabolism: 10, 38
- Fatty acid elongation: 9, 3
- Chlorocyclohexane and chlorobenzene degradation: 9, 6
- Peptidoglycan biosynthesis: 8, 10
- Glycerolipid metabolism: 8, 18
- Selenocompound metabolism: 8, 25
- Pentose and glucuronate interconversions: 8, 10
- Citrate cycle (TCA cycle): 8, 8
- Glutathione metabolism: 8, 7
- Benzoate degradation: 7, 11
- Glyoxylate and dicarboxylate metabolism: 7, 16
- Methane metabolism: 7, 11
- Streptomycin biosynthesis: 7, 20
- Limonene and pinene degradation: 6, 5
- Glucosinolate biosynthesis: 6, 1
- Drug metabolism - other enzymes: 5, 10
- beta-Alanine metabolism: 5, 7
- Aminobenzoate degradation: 5, 10
- Riboflavin metabolism: 5, 18
- Butanoate metabolism: 4, 6
- Drug metabolism - cytochrome P450: 4, 3
- Taurine and hypotaurine metabolism: 4, 9
- Nitrogen metabolism: 4, 7
- D-Alanine metabolism: 4, 7
- Primary bile acid biosynthesis: 4, 2
- Xylene degradation: 4, 3
- Fatty Acid Degradation: 3, 5
- Monoterpenoid biosynthesis: 3, 1
- D-Glutamine and D-glutamate metabolism: 3, 3
- Sulfur metabolism: 3, 6
- Tryptophan metabolism: 3, 7
- Styrene degradation: 3, 6
- Butirosin and neomycin biosynthesis: 3, 5
- Steroid hormone biosynthesis: 3, 2
- Biotin metabolism: 3, 3
- Toluene degradation: 3, 2
- Nitrotoluene degradation: 3, 1
- Chloroalkane and chloroalkene degradation: 2, 4
- Naphthalene degradation: 2, 3
- Tyrosine metabolism: 2, 4
- Carbon fixation in photosynthetic organisms: 2, 9
- Aminoacyl-tRNA biosynthesis: 2, 3
- Ether lipid metabolism: 2, 2
- Steroid biosynthesis: 2, 1
- Cyanoamino acid metabolism: 2, 5
- Phenylpropanoid biosynthesis: 2, 6
- molybdenum cofactor biosynthesis: 2, 7
- Lipopolysaccharide biosynthesis: 2, 2
- Biosynthesis of ansamycins: 2, 7
- Caprolactam degradation: 2, 4
- Lipoic acid metabolism: 2, 3
- Dioxin degradation: 2, 1
- Lysine degradation: 2, 2
- Fluorobenzoate degradation: 2, 2
- Arachidonic acid metabolism: 2, 1
- D-Arginine and D-ornithine metabolism: 2, 1
- unsaturated, even numbered fatty acid beta-oxidation: 1, 1
- trehalose degradation I (low osmolarity): 1, 2
- Retinol metabolism: 1, 2
- pyruvate fermentation to acetate and lactate I: 1, 5
- Ascorbate and aldarate metabolism: 1, 11
- superpathway of seleno-compound metabolism: 1, 1
- glycerol degradation V: 1, 12
- superpathway of cytosolic glycolysis (plants), pyruvate dehydrogenase and TCA cycle: 1, 2
- base-degraded thiamine salvage: 1, 1
- cyanate degradation: 1, 3
- Steroid degradation: 1, 1
- Biosynthesis of unsaturated fatty acids: 1, 5
- DDT degradation: 1, 1
- Sphingolipid metabolism: 1, 1
- Synthesis and degradation of ketone bodies: 1, 1
- citrate lyase activation: 1, 1
- enterobacterial common antigen biosynthesis: 1, 2
- Phosphonate and phosphinate metabolism: 1, 1
- Glycosphingolipid biosynthesis - ganglio series: 1, 1
- beta-alanine biosynthesis II: 1, 2
- Isoflavonoid biosynthesis: 1, 1
- superpathway of (Kdo)2-lipid A biosynthesis: 1, 1
- Carbon fixation pathways in prokaryotes: 1, 1
- Polyketide sugar unit biosynthesis: 1, 1
- Biosynthesis of siderophore group nonribosomal peptides: 1, 1
- Penicillin and cephalosporin biosynthesis: 1, 1
- N-Glycan biosynthesis: 1, 1
- iron reduction and absorption: 1, 0
- poly(ribitol phosphate) wall teichoic acid biosynthesis I (B. subtilis): 1, 0
- rubber biosynthesis: 1, 0
- superpathway of fatty acid biosynthesis initiation (E. coli): 1, 0
- L-lysine biosynthesis I: 1, 0
- L-proline biosynthesis II (from arginine): 1, 0
- C4 photosynthetic carbon assimilation cycle, NAD-ME type: 1, 0
- mixed acid fermentation: 1, 0

Biomass reaction Biomass Reaction: 0.4 Protein biosynthesis + 0.15 RNA transcription + 0.05 DNA replication + 0.05 Lipid + 0.2 Cell Wall polymer + 0.2 Cofactor Pool + 20 H2O + 20 ATP => Biomass + 20 ADP + 20 Phosphate